iMA1267 (SBGlab/SBG_GEMs): Valine, leucine, and isoleucine metabolism
Organism: an organism or community that the file does not name
19 reactions and 14 genes.
The model file names no subsystems; reactions are grouped by the subsystem or pathway that their identifiers have in BiGG, VMH, KEGG or MetaCyc, so a group may be only a fragment of its pathway.

reaction | equation | compartment | EC | gene rule | PMID
DHAD1: dihydroxy acid dehydratase 2 3 dihydroxy 3 methylbutanoate | R 2 3 Dihydroxy 3 methylbutanoate → 3 Methyl 2 oxobutanoate + H2O | cytosol | 4.2.1.9 | ORM47619.1 [ORM47619_._1] | -
IPPS: 2 isopropylmalate synthase | 3 Methyl 2 oxobutanoate + Acetyl CoA + H2O → 3 Carboxy 3 hydroxy 4 methylpentanoate + CoA + H | cytosol | 2.3.3.13 | ORM46414.1 [ORM46414_._1] | -
IPPMIb: 2 isopropylmalate hydratase | 2 Isopropylmaleate + H2O ⇌ 3 Carboxy 3 hydroxy 4 methylpentanoate | cytosol | 4.2.1.33 | ORM49894.1 [ORM49894_._1] and ORM49893.1 [ORM49893_._1] | -
VALDHr: Valine dehydrogenase | H2O + NAD+ + L Valine ⇌ 3 Methyl 2 oxobutanoate + H + Nicotinamide adenine dinucleotide reduced + Ammonium | cytosol | 1.4.1.23, 1.4.1.9 | ORM49260.1 [ORM49260_._1] | -
VALTA: valine transaminase | 2 Oxoglutarate + L Valine ⇌ 3 Methyl 2 oxobutanoate + L Glutamate | cytosol | 2.6.1.42, 2.6.1.6 | ORM45346.1 [ORM45346_._1] | -
ILETA: isoleucine transaminase | 2 Oxoglutarate + L Isoleucine ⇌ S 3 Methyl 2 oxopentanoate + L Glutamate | cytosol | 2.6.1.42 | ORM45346.1 [ORM45346_._1] | -
LEUTA: leucine transaminase | 2 Oxoglutarate + L Leucine ⇌ 4 Methyl 2 oxopentanoate + L Glutamate | cytosol | 2.6.1.42, 2.6.1.6, 2.6.1.67 | ORM45346.1 [ORM45346_._1] | -
HIBDkt: 3 hydroxyisobutyrate dehydrogenase | 3 Hydroxy 2 methylpropanoate + NAD+ → H + S Methylmalonate semialdehyde + Nicotinamide adenine dinucleotide reduced | cytosol | 1.1.1.35 | ORM49471.1 [ORM49471_._1] | -
3AIBT2: L 3 aminoisobutyrate transaminase | L Alanine + S Methylmalonate semialdehyde ⇌ L 3 Amino isobutanoate + Pyruvate | cytosol | - | ORM48721.1 [ORM48721_._1] | -
ACHBS: 2 aceto 2 hydroxybutanoate synthase | 2 Oxobutanoate + H + Pyruvate → S 2 Aceto 2 hydroxybutanoate + CO2 | cytosol | 2.2.1.6 | ORM47402.1 [ORM47402_._1] and ORM47411.1 [ORM47411_._1] | -
KARA2: ketol acid reductoisomerase 2 Acetolactate | S 2 Aceto 2 hydroxybutanoate + H + Nicotinamide adenine dinucleotide phosphate reduced ⇌ R 2 3 Dihydroxy 3 methylpentanoate + NADP+ | cytosol | 1.1.1.86 | ORM47403.1 [ORM47403_._1] | -
DHAD2: Dihydroxy acid dehydratase 2 3 dihydroxy 3 methylpentanoate | R 2 3 Dihydroxy 3 methylpentanoate → S 3 Methyl 2 oxopentanoate + H2O | cytosol | 4.2.1.9 | ORM47619.1 [ORM47619_._1] | -
ACLS: acetolactate synthase | H + 2 Pyruvate → S 2 Acetolactate + CO2 | cytosol | 2.2.1.6 | ORM47402.1 [ORM47402_._1] and ORM47411.1 [ORM47411_._1] | -
KARA1: ketol acid reductoisomerase 2 3 dihydroxy 3 methylbutanoate | R 2 3 Dihydroxy 3 methylbutanoate + NADP+ ⇌ S 2 Acetolactate + H + Nicotinamide adenine dinucleotide phosphate reduced | cytosol | 1.1.1.383, 1.1.1.86 | ORM47403.1 [ORM47403_._1] | -
IPMD: 3 isopropylmalate dehydrogenase | 3 Carboxy 2 hydroxy 4 methylpentanoate + NAD+ → 3 Carboxy 4 methyl 2 oxopentanoate + H + Nicotinamide adenine dinucleotide reduced | cytosol | 1.1.1.85 | ORM49892.1 [ORM49892_._1] | -
OMCDC: 2 Oxo 4 methyl 3 carboxypentanoate decarboxylation | 3 Carboxy 4 methyl 2 oxopentanoate + H → 4 Methyl 2 oxopentanoate + CO2 | cytosol | 1.1.1.85 | - | -
IPPMIa: 3 isopropylmalate dehydratase | 3 Carboxy 2 hydroxy 4 methylpentanoate ⇌ 2 Isopropylmaleate + H2O | cytosol | 4.2.1.33 | ORM49894.1 [ORM49894_._1] and ORM49893.1 [ORM49893_._1] | -
IVCS: Isovaleryl CoA synthetase | 3 Methylbutanoic acid + ATP + CoA → AMP + Isovaleryl CoA + Diphosphate | cytosol | - | ORM46077.1 [ORM46077_._1] | -
THRD_L: L threonine deaminase | L Threonine → 2 Oxobutanoate + Ammonium | cytosol | 4.3.1.19 | ORM47598.1 [ORM47598_._1] | -

Genes: ORM48721.1, ORM47402.1, ORM47411.1, ORM47619.1, ORM49471.1, ORM45346.1, ORM49892.1, ORM49894.1, ORM49893.1, ORM46414.1, ORM46077.1, ORM47403.1, ORM47598.1, ORM49260.1